AGORA2 Acinetobacter baumannii ANC 4097: Phenylalanine metabolism
Organism: Acinetobacter baumannii ANC 4097
18 reactions and 25 genes.

reaction | equation | compartment | EC | gene rule | PMID
3-deoxy-D-arabino-heptulosonate 7-phosphate synthetase | D-Erythrose 4-phosphate + H2O + Phosphoenolpyruvate => 2-Dehydro-3-deoxy-D-arabino-heptonate 7-phosphate + phosphate | cytosol | 4.1.2.15 | unknown gene and (F912_RS16220 or F912_RS14700) and unknown gene | -
3-dehydroquinate synthase | 2-Dehydro-3-deoxy-D-arabino-heptonate 7-phosphate => 3-Dehydroquinate + phosphate | cytosol | 4.2.3.4 | F912_RS23350 | -
3-dehydroquinate dehydratase, irreversible | 3-Dehydroquinate => 3-Dehydroshikimate + H2O | cytosol | 4.2.1.10 | F912_RS16100 or F912_RS16775 | -
3-Dehydroshikimate hydro-lyase | 3-Dehydroshikimate => Protocatechuate + H2O | cytosol | 4.2.1.118 | F912_RS16095 | -
shikimate dehydrogenase | 3-Dehydroshikimate + H+ + NADPH <=> NADP+ + Shikimate | cytosol | 1.1.1.25 | F912_RS22960 | -
shikimate kinase | ATP + Shikimate => ADP + H+ + Shikimate 5-phosphate | cytosol | 2.7.1.71 | 1217638.3.3571_1.peg | -
3-phosphoshikimate 1-carboxyvinyltransferase | Phosphoenolpyruvate + Shikimate 5-phosphate <=> 5-O-(1-Carboxyvinyl)-3-phosphoshikimate + phosphate | cytosol | 2.5.1.19 | 1217638.3.2564_23_6.peg | -
chorismate synthase | 5-O-(1-Carboxyvinyl)-3-phosphoshikimate => chorismate + phosphate | cytosol | 4.2.3.5 | 1217638.3.1846.peg | -
chorismate mutase | chorismate => Prephenate | cytosol | 5.4.99.5 | 1217638.3.2565_10_13.peg | -
L-arogenate:2-oxoglutarate aminotransferase | L-Arogenate + Oxaloacetate <=> L-aspartate + Prephenate | cytosol | 2.6.1.57 | 1217638.3.110_16.peg or 1217638.3.1576_21.peg or 1217638.3.1591_21.peg or 1217638.3.2225_21.peg or 1217638.3.228_21.peg or 1217638.3.2584_21.peg or 1217638.3.2879_21.peg or 1217638.3.3749_21.peg or 1217638.3.3869_21.peg or 1217638.3.651_20.peg | -
prephenate dehydratase | H+ + Prephenate => CO2 + H2O + keto-phenylpyruvate | cytosol | 4.2.1.51 | 1217638.3.2565_10_13.peg | -
Phenylalanine Transaminase | 2-Oxoglutarate + L-phenylalanine <=> L-glutamate + keto-phenylpyruvate | cytosol | 2.6.1.1, 2.6.1.42, 2.6.1.5, 2.6.1.57, 2.6.1.58, 2.6.1.9 | 1217638.3.110_16.peg or 1217638.3.1576_21.peg or 1217638.3.1591_21.peg or 1217638.3.2225_21.peg or 1217638.3.228_21.peg or 1217638.3.2584_21.peg or 1217638.3.2879_21.peg or 1217638.3.3749_21.peg or 1217638.3.3869_21.peg or 1217638.3.651_20.peg | -
Phenylpyruvate:Oxygen Oxidoreductase (Hydroxylating, Decarboxylating) | O2 + keto-phenylpyruvate => 2-Hydroxyphenylacetate + CO2 | cytosol | 1.13.11.27 | F912_RS24700 | -
Quinate:pyrroloquinoline-quinone 5-oxidoreductase | Pyrroloquinoline-quinone + Quinate => 3-Dehydroquinate + Reduced pyrroloquinoline-quinone | cytosol | 1.1.99.25 | F912_RS16085 | -
Phenylacetaldehyde:NAD+ Oxidoreductase Phenylalanine Metabolism Styrene Degradation | H2O + NAD+ + phenylacetaldehyde => 2 H+ + NADH + phenylacetate | cytosol | 1.2.1.5 | F912_RS15955 | -
Phenylacetate Coenzyme A Ligase | ATP + CoA + phenylacetate => AMP + phenylacetyl-CoA(4-) + Diphosphate | cytosol | 6.2.1.30 | F912_RS12980 | -
predicted multicomponent oxygenase/reductase subunit for phenylacetic acid degradation | H2O + O2 + phenylacetyl-CoA(4-) => cis-dihydrodiol derivative of phenylacetyl-CoA | cytosol | 1.14.13.149 | - | -
Beta-ketoadipyl-CoA thiolase | CoA + cis-dihydrodiol derivative of phenylacetyl-CoA + H2O => Acetyl-CoA + 3-hydroxyadipyl-CoA | cytosol | 2.3.1.16 | - | -

Genes: 1217638.3.2565_10_13.peg, 1217638.3.1846.peg, F912_RS16220, F912_RS14700, F912_RS23350, F912_RS16100, F912_RS16775, F912_RS16095, 1217638.3.110_16.peg, 1217638.3.1576_21.peg, 1217638.3.1591_21.peg, 1217638.3.2225_21.peg, 1217638.3.228_21.peg, 1217638.3.2584_21.peg, 1217638.3.2879_21.peg, 1217638.3.3749_21.peg, 1217638.3.3869_21.peg, 1217638.3.651_20.peg, F912_RS12980, F912_RS24700, 1217638.3.2564_23_6.peg, F912_RS16085, F912_RS22960, 1217638.3.3571_1.peg, F912_RS15955